AGORA2 Haemophilus influenzae F3047: Tyrosine metabolism
Organism: Haemophilus influenzae F3047
4 reactions and 5 genes.
Reactions are grouped by the subsystem they have in other AGORA2 strains.

1. Arogenate dehydrogenase (NAD+) (L_AROND), EC 1.3.1.43
   L-Arogenate + NAD+ ⇌ CO2 + NADH + L-tyrosine  (cytoplasm)
   Genes: 935897.3.1439_10_23.peg
   MetaNetX MNXR7251

2. Tyrosine Transaminase (TYRTA), EC 2.6.1.1, 2.6.1.5, 2.6.1.57, 2.6.1.9
   2-Oxoglutarate + L-tyrosine ⇌ 3-(4-hydroxyphenyl)pyruvate + L-glutamate  (cytoplasm)
   Genes: 935897.3.1775_21.peg or 935897.3.1860_17_20.peg or 935897.3.1860_17_20.peg or 935897.3.733_20.peg
   KEGG R00734; MetaNetX MNXR105000

3. prephenate dehydrogenase (PPND), EC 1.3.1.12
   NAD+ + Prephenate → 3-(4-hydroxyphenyl)pyruvate + CO2 + NADH  (cytoplasm)
   Genes: 935897.3.1439_10_23.peg
   MetaNetX MNXR4402

4. PrephenateNADP+ oxidoreductase(decarboxylating) (PPND2), EC 1.3.1.13
   NADP+ + Prephenate → 3-(4-hydroxyphenyl)pyruvate + CO2 + NADPH  (cytoplasm)
   Genes: HICON_RS07140
   MetaNetX MNXR4403